One subsystem of 1343.68 (emmamglass/ProbioticsAndWomensHealth), a genome-scale metabolic model of Streptococcus vestibularis: 3 reactions and 1 gene.
The model file names no subsystems; reactions are grouped by the subsystem or pathway that their identifiers have in BiGG, VMH, KEGG or MetaCyc, so a group may be only a fragment of its pathway.
The model names genes by KEGG entries, such as adp:NCTC12871_01555. These are probably homologs, not this organism's own genes.

1. rxn07804, EC 1.-.-.-
   Trinitrotoluene + 2 NADPH + 2 H+ <-> 4-Hydroxylamino-2,6-dinitrotoluene + H2O + 2 NADP  (cytosol)
   Genes: adp:NCTC12871_01555

2. rxn07807, EC 1.-.-.-
   2 NADH + 2 H+ + Trinitrotoluene <-> H2O + 2 NAD + 4-Hydroxylamino-2,6-dinitrotoluene  (cytosol)
   Genes: adp:NCTC12871_01555

3. rxn07832, EC 1.-.-.-
   2 NADH + 2 H+ + Trinitrotoluene <-> 2-Hydroxylamino-4,6-dinitrotoluene + H2O + 2 NAD  (cytosol)
   Genes: adp:NCTC12871_01555

Subsystem: Nitrotoluene degradation